O-Antigen repeat unit biosynthesis - Rhodococcus sp. AH-ZY2
KEGG pathway rhoy00542
Organism: Rhodococcus sp. AH-ZY2 (Prokaryotes > Bacteria > Actinomycetota > Rhodococcus)
Genes are placed on KEGG's reference pathway by orthology. The organism may not use every step.
Class: Metabolism > Glycan biosynthesis and metabolism

## Genes
* QNA09_07685: MraY family glycosyltransferase [K02851; EC 2.7.8.33, 2.7.8.35]
